atromentin biosynthesis in an organism or community that the file does not name
Subsystem of azospira_genomic (mishakula-group/community_sampling), a genome-scale metabolic model of an organism or community that the file does not name. It holds 12 reactions and 3 genes.
The model file names no subsystems; reactions are grouped by the subsystem or pathway that their identifiers have in BiGG, VMH, KEGG or MetaCyc, so a group may be only a fragment of its pathway.

- L-Tyrosine0 [oryzae_c] + 4-methylthio 2-oxobutyrate0 [oryzae_c] + 0.01 oryzae_rxn11208_oryzae_c0_oryzae_c upper bound [fraction_reaction] <=> L-Methionine0 [oryzae_c] + p-hydroxyphenylpyruvate0 [oryzae_c] + 0.01 oryzae_rxn11208_oryzae_c0_oryzae_c lower bound [fraction_reaction]. methionine aminotransferase (EC 2.6.1.1, 2.6.1.57, 2.6.1.5, 2.6.1.27), encoded by oryzae_NC_016616_1_2006561_2005374 or oryzae_NC_016616_1_2593136_2591949.
- 2-Oxoglutarate0 [oryzae_c] + L-Tyrosine0 [oryzae_c] + 0.01 oryzae_TYRTA_oryzae_c upper bound [fraction_reaction] <=> L-Glutamate0 [oryzae_c] + p-hydroxyphenylpyruvate0 [oryzae_c] + 0.01 oryzae_TYRTA_oryzae_c lower bound [fraction_reaction]. L-tyrosine:2-oxoglutarate aminotransferase (EC 2.6.1.57), encoded by oryzae_NC_016616_1_2006561_2005374 or oryzae_NC_016616_1_2593136_2591949.
- 2-Oxoglutarate0 [oryzae_c] + L-Aspartate0 [oryzae_c] + 0.01 oryzae_ASPATh_oryzae_c upper bound [fraction_reaction] <=> L-Glutamate0 [oryzae_c] + Oxaloacetate0 [oryzae_c] + 0.01 oryzae_ASPATh_oryzae_c lower bound [fraction_reaction]. L-Aspartate:2-oxoglutarate aminotransferase (EC 2.6.1.1, 2.6.1.57, 2.6.1.27), encoded by oryzae_NC_016616_1_2006561_2005374 or oryzae_NC_016616_1_2593136_2591949.
- 2-Oxoglutarate0 [oryzae_c] + L-Tryptophan0 [oryzae_c] + 0.01 oryzae_TRPTA_oryzae_c upper bound [fraction_reaction] <=> L-Glutamate0 [oryzae_c] + Indolepyruvate0 [oryzae_c] + 0.01 oryzae_TRPTA_oryzae_c lower bound [fraction_reaction]. L-Tryptophan:2-oxoglutarate aminotransferase (EC 2.6.1.1, 2.6.1.57, 2.6.1.27), encoded by oryzae_NC_016616_1_2006561_2005374 or oryzae_NC_016616_1_2593136_2591949.
- 2-Oxoglutarate0 [oryzae_c] + L-Phenylalanine0 [oryzae_c] + 0.01 oryzae_rxn00493_oryzae_c0_oryzae_c upper bound [fraction_reaction] <=> L-Glutamate0 [oryzae_c] + Phenylpyruvate0 [oryzae_c] + 0.01 oryzae_rxn00493_oryzae_c0_oryzae_c lower bound [fraction_reaction]. L-Phenylalanine:2-oxoglutarate aminotransferase (EC 2.6.1.57), encoded by oryzae_NC_016616_1_2006561_2005374 or oryzae_NC_016616_1_2593136_2591949.
- 2-Oxoglutarate0 [oryzae_c] + L-Cysteine0 [oryzae_c] + 0.01 oryzae_CYSAT_oryzae_c upper bound [fraction_reaction] <=> L-Glutamate0 [oryzae_c] + Mercaptopyruvate0 [oryzae_c] + 0.01 oryzae_CYSAT_oryzae_c lower bound [fraction_reaction]. L-Cysteine:2-oxoglutarate aminotransferase (EC 2.6.1.1, 2.6.1.57, 2.6.1.27), encoded by oryzae_NC_016616_1_2006561_2005374 or oryzae_NC_016616_1_2593136_2591949.
- 2-Oxoglutarate0 [oryzae_c] + L-Cysteate0 [oryzae_c] + 0.01 oryzae_AATC_oryzae_c upper bound [fraction_reaction] <=> L-Glutamate0 [oryzae_c] + 3-Sulfopyruvate0 [oryzae_c] + 0.01 oryzae_AATC_oryzae_c lower bound [fraction_reaction]. L-cysteate:2-oxoglutarate aminotransferase (EC 2.6.1.1, 2.6.1.57, 2.6.1.27), encoded by oryzae_NC_016616_1_2006561_2005374 or oryzae_NC_016616_1_2593136_2591949.
- 2-Oxoglutarate0 [oryzae_c] + 3-Sulfinoalanine0 [oryzae_c] + 0.01 oryzae_rxn01906_oryzae_c0_oryzae_c upper bound [fraction_reaction] <=> L-Glutamate0 [oryzae_c] + 3-Sulfinopyruvate0 [oryzae_c] + 0.01 oryzae_rxn01906_oryzae_c0_oryzae_c lower bound [fraction_reaction]. 3-sulfino-L-alanine:2-oxoglutarate aminotransferase (EC 2.6.1.1, 2.6.1.57, 2.6.1.27), encoded by oryzae_NC_016616_1_2006561_2005374 or oryzae_NC_016616_1_2593136_2591949.
- 2-Oxoglutarate0 [oryzae_c] + 5-Hydroxy-L-tryptophan0 [oryzae_c] + 0.01 oryzae_rxn01947_oryzae_c0_oryzae_c upper bound [fraction_reaction] <=> L-Glutamate0 [oryzae_c] + 5-Hydroxyindolepyruvate0 [oryzae_c] + 0.01 oryzae_rxn01947_oryzae_c0_oryzae_c lower bound [fraction_reaction]. 5-Hydroxy-L-tryptophan:2-oxoglutarate aminotransferase (EC 2.6.1.1, 2.6.1.57, 2.6.1.27), encoded by oryzae_NC_016616_1_2006561_2005374 or oryzae_NC_016616_1_2593136_2591949.
- L-Glutamate0 [oryzae_c] + 4-methylthio 2-oxobutyrate0 [oryzae_c] + 0.01 oryzae_ARAT_oryzae_c upper bound [fraction_reaction] <=> 2-Oxoglutarate0 [oryzae_c] + L-Methionine0 [oryzae_c] + 0.01 oryzae_ARAT_oryzae_c lower bound [fraction_reaction]. R07396 (EC 2.6.1.57), encoded by oryzae_NC_016616_1_2006561_2005374 or oryzae_NC_016616_1_2593136_2591949.
- 2-Oxoglutarate0 [oryzae_c] + L-erythro-4-Hydroxyglutamate0 [oryzae_c] + 0.01 oryzae_rxn15507_oryzae_c0_oryzae_c upper bound [fraction_reaction] <=> L-Glutamate0 [oryzae_c] + D-4-Hydroxy-2-oxoglutarate0 [oryzae_c] + 0.01 oryzae_rxn15507_oryzae_c0_oryzae_c lower bound [fraction_reaction]. L-erythro-4-hydroxyglutamate:2-oxoglutarate aminotransferase (EC 2.6.1.1, 2.6.1.57, 2.6.1.27), encoded by oryzae_NC_016616_1_2006561_2005374 or oryzae_NC_016616_1_2593136_2591949.
- Oxaloacetate0 [oryzae_c] + Pretyrosine0 [oryzae_c] + 0.01 oryzae_rxn01270_oryzae_c0_oryzae_c upper bound [fraction_reaction] <=> L-Aspartate0 [oryzae_c] + Prephenate0 [oryzae_c] + 0.01 oryzae_rxn01270_oryzae_c0_oryzae_c lower bound [fraction_reaction]. L-arogenate:2-oxoglutarate aminotransferase (EC 2.6.1.57), encoded by oryzae_NC_016616_1_133158_134297 or oryzae_NC_016616_1_2006561_2005374 or oryzae_NC_016616_1_2593136_2591949.